iMM904 (mtefagh/sparseQFCA.jl): Glutamate metabolism
Organism: Saccharomyces cerevisiae S288C
6 reactions and 4 genes.
The model file names no subsystems; reactions are grouped by the subsystem or pathway that their identifiers have in BiGG, VMH, KEGG or MetaCyc, so a group may be only a fragment of its pathway.

reaction | equation | compartment | EC | gene rule | PMID
1 pyrroline 5 carboxylate dehydrogenase  mitochondrial | 1-Pyrroline-5-carboxylate + 2 H2O + NAD+ → L-Glutamate + H+ + NADH | mitochondrion | 1.2.1.88, 1.5.1.12 | - | -
Glutaminase | L-Glutamine + H2O → L-Glutamate + Ammonium | cytosol | 1.4.1.13, 1.4.7.1, 3.5.1.2 | - | -
Glutamate dehydrogenase (NADP) | L-Glutamate + H2O + NADP+ → 2-Oxoglutarate + H+ + NADPH + Ammonium | cytosol | 1.4.1.13, 1.4.1.3, 1.4.1.4 | GDH1 | -
Glutamate synthase  NADH2 | 2-Oxoglutarate + L-Glutamine + H+ + NADH → 2 L-Glutamate + NAD+ | cytosol | 1.4.1.14 | GLT1 | -
Glutamate dehydrogenase  NAD | L-Glutamate + H2O + NAD+ → 2-Oxoglutarate + H+ + NADH + Ammonium | cytosol | 1.4.1.2, 1.4.1.3, 1.4.1.4 | GDH2 | -
Glutamate Decarboxylase | L-Glutamate + H+ → 4-Aminobutanoate + CO2 | cytosol | 4.1.1.15 | GAD1 | -